490.6 (emmamglass/Bacterial_Pathogens_GENRE_Database): Biosynthesis of ansamycins
Organism: Neisseria sicca
3 reactions and 2 genes.
The model file names no subsystems; reactions are grouped by the subsystem or pathway that their identifiers have in BiGG, VMH, KEGG or MetaCyc, so a group may be only a fragment of its pathway.
The model names genes by KEGG entries, such as nsi:A6J88_12250. These are probably homologs, not this organism's own genes.

1. 1-deoxy-1-imino-D-erythrose 4-phosphate synthase, EC 2.2.1.1
   ribose-5-phosphate + Aminofructose 6-phosphate ⇌ Iminoerythrose 4-phosphate + Sedoheptulose7-phosphate  (cytosol)
   Genes: nsi:A6J88_12250

2. rxn04448, EC 4.2.1.144
   AminoDHS → AHBA + H2O + H+  (cytosol)
   Genes: ccz:CCALI_00632

3. rxn04439
   UDP-kanosamine → UDP-3-ketoglucose  (cytosol)
   Genes: ccz:CCALI_00632

Genes: nsi:A6J88_12250, ccz:CCALI_00632